# Biosynthesis of secondary metabolites - Heyndrickxia vini (part 2 of 2)
KEGG pathway bvj01110
Organism: Heyndrickxia vini (Prokaryotes > Bacteria > Bacilli > Heyndrickxia)
Projected from a reference pathway through KEGG orthologs, so not all of it need apply to this organism.
Only part of this genome's gene assignments is listed here.

## Further reactions
- L-Aspartate <=> Oxaloacetate. L-Aspartate + 2-Oxoglutarate <=> Oxaloacetate + L-Glutamate (R00355, EC 2.6.1.1). Catalysed by aspartate aminotransferase: I5776_09275.
- Oxaloacetate <=> Phosphoenolpyruvate. ATP + Oxaloacetate <=> ADP + Phosphoenolpyruvate + CO2 (R00341, EC 4.1.1.49). Catalysed by phosphoenolpyruvate carboxykinase (ATP): pckA (I5776_06510).
- Phosphoenolpyruvate + Glycerone <=> Pyruvate + Glycerone phosphate (R01012, EC 2.7.1.121). Catalysed by phosphoenolpyruvate---glycerone phosphotransferase subunit DhaK: dhaK (I5776_17625).
- Pyruvate <=> Phosphoenolpyruvate. ATP + Pyruvate <=> ADP + Phosphoenolpyruvate (R00200, EC 2.7.1.40). Catalysed by pyruvate kinase: pyk (I5776_06940).
- Pyruvate <=> Acetyl-CoA. Pyruvate + CoA + NAD+ <=> Acetyl-CoA + CO2 + NADH + H+ (R00209, EC 1.2.1.104). Catalysed by pyruvate dehydrogenase E1 component subunit alpha: pdhA (I5776_13510); pyruvate dehydrogenase E1 component subunit beta: I5776_13505; dihydrolipoyl dehydrogenase: lpdA; pyruvate dehydrogenase E2 component (dihydrolipoyllysine-residue acetyltransferase): I5776_13500.
- L-Tyrosine <=> 3-(4-Hydroxyphenyl)pyruvate. L-Tyrosine + 2-Oxoglutarate <=> 3-(4-Hydroxyphenyl)pyruvate + L-Glutamate (R00734, EC 2.6.1.1, 2.6.1.9). Catalysed by aspartate aminotransferase: I5776_09275; histidinol-phosphate aminotransferase: I5776_09140.
- L-Tyrosine <=> 3-(4-Hydroxyphenyl)pyruvate. L-Tyrosine + H2O + NAD+ <=> 3-(4-Hydroxyphenyl)pyruvate + Ammonia + NADH + H+ (R09830, EC 1.4.1.20). Catalysed by phenylalanine dehydrogenase: I5776_15075.
- Dimethylallyl diphosphate <=> tRNA containing 6-isopentenyladenosine. Dimethylallyl diphosphate + tRNA adenine <=> Diphosphate + tRNA containing 6-isopentenyladenosine (R01122, EC 2.5.1.75). Catalysed by tRNA dimethylallyltransferase: miaA (I5776_12185).
- Dimethylallyl diphosphate <=> 1-Hydroxy-2-methyl-2-butenyl 4-diphosphate. Dimethylallyl diphosphate + 2 Oxidized ferredoxin + H2O <=> 1-Hydroxy-2-methyl-2-butenyl 4-diphosphate + 2 Reduced ferredoxin + 2 H+ (R08210, EC 1.17.7.4). Catalysed by 4-hydroxy-3-methylbut-2-en-1-yl diphosphate reductase: I5776_08090.
- Menaquinone <=> Menaquinol. Menaquinone + H+ + NADH <=> Menaquinol + NAD+ (R02964, EC 1.6.5.2). Catalysed by NAD(P)H dehydrogenase (quinone): I5776_03640, wrbA (I5776_14975).
- Phylloquinol <=> Phylloquinone. Phylloquinone + NADH + H+ <=> Phylloquinol + NAD+ (R03816, EC 1.6.5.2). Catalysed by NAD(P)H dehydrogenase (quinone): I5776_03640, wrbA.
- L-Valine <=> 3-Methyl-2-oxobutanoic acid. L-Valine + H2O + NAD+ <=> 3-Methyl-2-oxobutanoic acid + Ammonia + NADH + H+ (R01434, EC 1.4.1.9). Catalysed by leucine dehydrogenase: I5776_08495.
- L-Isoleucine <=> (S)-3-Methyl-2-oxopentanoic acid. L-Isoleucine + NAD+ + H2O <=> (S)-3-Methyl-2-oxopentanoic acid + Ammonia + NADH + H+ (R02196, EC 1.4.1.9). Catalysed by leucine dehydrogenase: I5776_08495.
- 2-Oxoglutarate <=> Succinyl-CoA. 2-Oxoglutarate + CoA + NAD+ <=> Succinyl-CoA + CO2 + NADH + H+ (R08549, EC 1.2.1.105). Catalysed by 2-oxoglutarate dehydrogenase E1 component: sucA (I5776_09780); dihydrolipoyl dehydrogenase: lpdA; 2-oxoglutarate dehydrogenase E2 component (dihydrolipoamide succinyltransferase): odhB (I5776_09785).
- L-Glutamate <=> 2-Oxoglutarate. 2 L-Glutamate + NADP+ <=> L-Glutamine + 2-Oxoglutarate + NADPH + H+ (R00114, EC 1.4.1.13). Catalysed by glutamate synthase (NADPH) large chain: gltB (I5776_16145); glutamate synthase (NADPH) small chain: I5776_16150.
- L-Glutamate <=> N-Acetyl-L-glutamate. Acetyl-CoA + L-Glutamate <=> CoA + N-Acetyl-L-glutamate (R00259, EC 2.3.1.1). Catalysed by glutamate N-acetyltransferase / amino-acid N-acetyltransferase: argJ (I5776_12005).
- N-Acetyl-L-glutamate <=> N-Acetyl-L-glutamate 5-phosphate. ATP + N-Acetyl-L-glutamate <=> ADP + N-Acetyl-L-glutamate 5-phosphate (R02649, EC 2.7.2.8). Catalysed by acetylglutamate kinase: argB (I5776_12000).
- Uroporphyrinogen I <=> Coproporphyrinogen I. Uroporphyrinogen I <=> Coproporphyrinogen I + 4 CO2 (R04972, EC 4.1.1.37). Catalysed by uroporphyrinogen decarboxylase: hemE.
- Coproporphyrinogen III <=> Coproporphyrin III. Coproporphyrinogen III + 3 Oxygen <=> Coproporphyrin III + 3 Hydrogen peroxide (R04178, EC 1.3.3.15). Catalysed by protoporphyrinogen/coproporphyrinogen III oxidase: hemY, I5776_16400.
- Heme <=> Heme O. Heme + H2O + trans,trans-Farnesyl diphosphate <=> Heme O + Diphosphate (R07411, EC 2.5.1.141). Catalysed by heme o synthase: I5776_02350, I5776_13395.
- Heme O <=> Heme A. Heme O + H2O + 2 Acceptor <=> Heme A + 2 Reduced acceptor (R07412, EC 1.17.99.9). Catalysed by heme a synthase: I5776_13400.
- 3-Phospho-D-glycerate <=> 3-Phospho-D-glyceroyl phosphate. ATP + 3-Phospho-D-glycerate <=> ADP + 3-Phospho-D-glyceroyl phosphate (R01512, EC 2.7.2.3). Catalysed by phosphoglycerate kinase: I5776_05375.
- 3-Phospho-D-glycerate <=> 3-Phosphonooxypyruvate. 3-Phospho-D-glycerate + NAD+ <=> 3-Phosphonooxypyruvate + NADH + H+ (R01513, EC 1.1.1.95). Catalysed by D-3-phosphoglycerate dehydrogenase / 2-oxoglutarate reductase: I5776_16235.
- L-Serine <=> Pyruvate. L-Serine <=> Pyruvate + Ammonia (R00220, EC 4.3.1.17). Catalysed by L-serine dehydratase: sdaAA (I5776_12920), sdaAB (I5776_12925).
- L-Cystathionine <=> L-Cysteine. L-Cystathionine + H2O <=> L-Cysteine + Ammonia + 2-Oxobutanoate (R01001, EC 4.4.1.1). Catalysed by cystathionine gamma-lyase / homocysteine desulfhydrase: I5776_17570.
- L-Cystathionine <=> L-Homocysteine. L-Cystathionine + H2O <=> L-Homocysteine + Ammonia + Pyruvate (R01286, EC 4.4.1.13). Catalysed by cysteine-S-conjugate beta-lyase: I5776_03315, I5776_20345.
- 2-(2'-Methylthio)ethylmalic acid <=> 3-(2'-Methylthio)ethylmalic acid (R08620, EC 4.2.1.170). Catalysed by 3-isopropylmalate/(R)-2-methylmalate dehydratase large subunit: leuC.
- 2-Oxo-5-methylthiopentanoic acid <=> Homomethionine. 2-Oxo-5-methylthiopentanoic acid + L-Amino acid <=> Homomethionine + 2-Oxo acid (R08622, EC 2.6.1.-). Catalysed by branched-chain amino acid aminotransferase: ilvE, I5776_17255.
- D-Glycerate <=> 2-Phospho-D-glycerate. D-Glycerate + ATP <=> 2-Phospho-D-glycerate + ADP (R08572, EC 2.7.1.165). Catalysed by glycerate 2-kinase: I5776_15305.
- 2-Phospho-D-glycerate <=> Phosphoenolpyruvate. 2-Phospho-D-glycerate <=> Phosphoenolpyruvate + H2O (R00658, EC 4.2.1.11). Catalysed by enolase 1/2/3: eno (I5776_05390).
- 2-Phospho-D-glycerate <=> 3-Phospho-D-glycerate (R01518, EC 5.4.2.11, 5.4.2.12). Catalysed by 2,3-bisphosphoglycerate-dependent phosphoglycerate mutase: I5776_11155, I5776_11830, I5776_16970; 2,3-bisphosphoglycerate-independent phosphoglycerate mutase: I5776_05385; 2,3-bisphosphoglycerate-dependent phosphoglycerate mutase: I5776_04540.
- Ammonia <=> L-Glutamine. L-Glutamine + H2O <=> L-Glutamate + Ammonia (R00256, EC 3.5.1.2, 6.3.5.5). Catalysed by glutaminase: glsA (I5776_11900); carbamoyl-phosphate synthase large subunit: carB; carbamoyl-phosphate synthase small subunit: I5776_11990, carA; phosphoribosylformylglycinamidine synthase subunit PurQ / glutaminase: purQ (I5776_19370).
- L-Proline <=> (S)-1-Pyrroline-5-carboxylate. L-Proline + NAD+ <=> (S)-1-Pyrroline-5-carboxylate + NADH + H+ (R01248, EC 1.5.1.2). Catalysed by pyrroline-5-carboxylate reductase: proC (I5776_08615), proC (I5776_10545).
- L-Proline <=> (S)-1-Pyrroline-5-carboxylate. L-Proline + NADP+ <=> (S)-1-Pyrroline-5-carboxylate + NADPH + H+ (R01251, EC 1.5.1.2). Catalysed by pyrroline-5-carboxylate reductase: proC.
- L-Proline <=> (S)-1-Pyrroline-5-carboxylate. L-Proline + Quinone <=> (S)-1-Pyrroline-5-carboxylate + Hydroquinone (R01253, EC 1.5.5.2). Catalysed by proline dehydrogenase: I5776_18495.
- ATP + Glycerol <=> ADP + sn-Glycerol 3-phosphate (R00847, EC 2.7.1.30). Catalysed by glycerol kinase: glpK (I5776_17630).
- Links D-Glyceraldehyde and D-Glycerate. D-Glyceraldehyde + NAD+ + H2O <=> D-Glycerate + NADH + H+ (R01752, EC 1.2.1.3). Catalysed by aldehyde dehydrogenase (NAD+): I5776_09835, I5776_14835.
- CDP-diacylglycerol <=> Phosphatidylserine. CDP-diacylglycerol + L-Serine <=> CMP + Phosphatidylserine (R01800, EC 2.7.8.8). Catalysed by CDP-diacylglycerol---serine O-phosphatidyltransferase: pssA (I5776_07805).
- Phosphatidylserine <=> Phosphatidylethanolamine. Phosphatidylserine <=> Phosphatidylethanolamine + CO2 (R02055, EC 4.1.1.65). Catalysed by phosphatidylserine decarboxylase: I5776_07810.
- Phosphatidate <=> CDP-diacylglycerol. CTP + Phosphatidate <=> Diphosphate + CDP-diacylglycerol (R01799, EC 2.7.7.41). Catalysed by phosphatidate cytidylyltransferase: I5776_12545.
- Phosphatidate <=> 1-Acyl-sn-glycerol 3-phosphate. Phosphatidate + CoA <=> 1-Acyl-sn-glycerol 3-phosphate + Acyl-CoA (R02241, EC 2.3.1.51). Catalysed by 1-acyl-sn-glycerol-3-phosphate acyltransferase: I5776_09045.
- 1,2-Diacyl-sn-glycerol <=> Phosphatidate. ATP + 1,2-Diacyl-sn-glycerol <=> ADP + Phosphatidate (R02240, EC 2.7.1.107). Catalysed by diacylglycerol kinase (ATP): I5776_19180.
- ADP <=> ATP. ATP + NDP <=> ADP + Nucleoside triphosphate (R00331, EC 2.7.4.6). Catalysed by nucleoside-diphosphate kinase: ndk (I5776_09115).
- L-Ornithine <=> L-Glutamate 5-semialdehyde. L-Ornithine + 2-Oxoglutarate <=> L-Glutamate 5-semialdehyde + L-Glutamate (R00667, EC 2.6.1.13). Catalysed by ornithine--oxo-acid transaminase: I5776_06245.
- N-Acetyl-L-glutamate 5-semialdehyde <=> N-Acetyl-L-glutamate 5-phosphate. N-Acetyl-L-glutamate 5-semialdehyde + Orthophosphate + NADP+ <=> N-Acetyl-L-glutamate 5-phosphate + NADPH + H+ (R03443, EC 1.2.1.38). Catalysed by N-acetyl-gamma-glutamyl-phosphate reductase: I5776_12010.
- S-Adenosylmethioninamine + Putrescine <=> Spermidine. S-Adenosylmethioninamine + Putrescine <=> 5'-Methylthioadenosine + Spermidine (R01920, EC 2.5.1.16). Catalysed by spermidine synthase: speE (I5776_20160).
- sn-Glycerol 3-phosphate <=> Glycerone phosphate. sn-Glycerol 3-phosphate + NAD+ <=> Glycerone phosphate + NADH + H+ (R00842, EC 1.1.1.94). Catalysed by glycerol-3-phosphate dehydrogenase (NAD(P)+): I5776_09070.
- sn-Glycerol 3-phosphate <=> Glycerone phosphate. sn-Glycerol 3-phosphate + NADP+ <=> Glycerone phosphate + NADPH + H+ (R00844, EC 1.1.1.94). Catalysed by glycerol-3-phosphate dehydrogenase (NAD(P)+): I5776_09070.
- sn-Glycerol 3-phosphate <=> Glycerone phosphate. sn-Glycerol 3-phosphate + FAD <=> Glycerone phosphate + FADH2 (R00848, EC 1.1.5.3). Catalysed by glycerol-3-phosphate dehydrogenase: I5776_14900, I5776_18655.
- sn-Glycerol 3-phosphate <=> 1-Acyl-sn-glycerol 3-phosphate. Acyl phosphate + sn-Glycerol 3-phosphate <=> 1-Acyl-sn-glycerol 3-phosphate + Orthophosphate (R12241, EC 2.3.1.275). Catalysed by acyl phosphate:glycerol-3-phosphate acyltransferase: plsY (I5776_10340), I5776_12430.
- D-Ribulose 5-phosphate <=> D-Xylulose 5-phosphate (R01529, EC 5.1.3.1). Catalysed by ribulose-phosphate 3-epimerase: I5776_12955.
- 2-Polyprenyl-6-methoxy-1,4-benzoquinone <=> 2-Polyprenyl-3-methyl-6-methoxy-1,4-benzoquinone. 2-Polyprenyl-6-methoxy-1,4-benzoquinone + S-Adenosyl-L-methionine <=> 2-Polyprenyl-3-methyl-6-methoxy-1,4-benzoquinone + S-Adenosyl-L-homocysteine (R08774). Catalysed by demethylmenaquinone methyltransferase / 2-methoxy-6-polyprenyl-1,4-benzoquinol methylase: I5776_09105.
- D-Fructose 6-phosphate <=> D-Fructose 1,6-bisphosphate. ATP + D-Fructose 6-phosphate <=> ADP + D-Fructose 1,6-bisphosphate (R00756, EC 2.7.1.11). Catalysed by 6-phosphofructokinase 1: pfkA (I5776_06935).
- D-Fructose 1,6-bisphosphate <=> Glycerone phosphate + D-Glyceraldehyde 3-phosphate (R01068, EC 4.1.2.13). Catalysed by fructose-bisphosphate aldolase, class II: I5776_20075.
- D-Glyceraldehyde 3-phosphate <=> Glycerone phosphate (R01015, EC 5.3.1.1). Catalysed by triosephosphate isomerase (TIM): I5776_05380.
- D-Glyceraldehyde 3-phosphate <=> 3-Phospho-D-glyceroyl phosphate. D-Glyceraldehyde 3-phosphate + Orthophosphate + NAD+ <=> 3-Phospho-D-glyceroyl phosphate + NADH + H+ (R01061, EC 1.2.1.12, 1.2.1.59). Catalysed by glyceraldehyde 3-phosphate dehydrogenase (phosphorylating): gap (I5776_05370); glyceraldehyde-3-phosphate dehydrogenase (NAD(P)+) (phosphorylating): I5776_06995.
- D-Glyceraldehyde 3-phosphate <=> 3-Phospho-D-glyceroyl phosphate. D-Glyceraldehyde 3-phosphate + Orthophosphate + NADP+ <=> 3-Phospho-D-glyceroyl phosphate + NADPH + H+ (R01063, EC 1.2.1.59). Catalysed by glyceraldehyde-3-phosphate dehydrogenase (NAD(P)+) (phosphorylating): I5776_06995.
- D-Glyceraldehyde 3-phosphate + D-Fructose 6-phosphate <=> D-Erythrose 4-phosphate + D-Xylulose 5-phosphate. D-Fructose 6-phosphate + D-Glyceraldehyde 3-phosphate <=> D-Erythrose 4-phosphate + D-Xylulose 5-phosphate (R01067, EC 2.2.1.1). Catalysed by transketolase: tkt (I5776_12125).
- D-Glyceraldehyde 3-phosphate + Sedoheptulose 7-phosphate <=> D-Xylulose 5-phosphate + D-Ribose 5-phosphate. Sedoheptulose 7-phosphate + D-Glyceraldehyde 3-phosphate <=> D-Ribose 5-phosphate + D-Xylulose 5-phosphate (R01641, EC 2.2.1.1). Catalysed by transketolase: tkt.
- D-Ribose 5-phosphate <=> 5-Phospho-alpha-D-ribose 1-diphosphate. ATP + D-Ribose 5-phosphate <=> AMP + 5-Phospho-alpha-D-ribose 1-diphosphate (R01049, EC 2.7.6.1). Catalysed by ribose-phosphate pyrophosphokinase: I5776_00290.
- D-Ribose 5-phosphate <=> D-Ribulose 5-phosphate (R01056, EC 5.3.1.6). Catalysed by ribose 5-phosphate isomerase B: rpiB (I5776_19995).
- D-Glyceraldehyde 3-phosphate + Sedoheptulose 7-phosphate <=> D-Erythrose 4-phosphate + D-Fructose 6-phosphate. Sedoheptulose 7-phosphate + D-Glyceraldehyde 3-phosphate <=> D-Erythrose 4-phosphate + D-Fructose 6-phosphate (R08575, EC 2.2.1.2). Catalysed by transaldolase: fsa (I5776_20070).
- D-Fructose 6-phosphate <=> D-Fructose 1,6-bisphosphate. D-Fructose 1,6-bisphosphate + H2O <=> D-Fructose 6-phosphate + Orthophosphate (R00762, EC 3.1.3.11). Catalysed by fructose-1,6-bisphosphatase II: glpX (I5776_20060).
- 2-Oxoadipate <=> Glutaryl-CoA. 2-Oxoadipate + CoA + NAD+ <=> Glutaryl-CoA + CO2 + NADH + H+ (R01933, EC 1.2.1.-). Catalysed by dihydrolipoyl dehydrogenase: lpdA; 2-oxoglutarate dehydrogenase E2 component (dihydrolipoamide succinyltransferase): odhB.
- Indole <=> L-Tryptophan. L-Serine + Indole <=> L-Tryptophan + H2O (R00674, EC 4.2.1.20). Catalysed by tryptophan synthase alpha chain: I5776_16190; tryptophan synthase beta chain: trpB.
- S-Adenosyl-L-methionine <=> S-Adenosylmethioninamine. S-Adenosyl-L-methionine + H+ <=> S-Adenosylmethioninamine + CO2 (R00178, EC 4.1.1.50). Catalysed by S-adenosylmethionine decarboxylase: speD (I5776_05825), I5776_07000.
- 2,3,4,5-Tetrahydrodipicolinate <=> N-Acetyl-L-2-amino-6-oxopimelate. 2,3,4,5-Tetrahydrodipicolinate + Acetyl-CoA + H2O <=> N-Acetyl-L-2-amino-6-oxopimelate + CoA (R04364, EC 2.3.1.89). Catalysed by tetrahydrodipicolinate N-acetyltransferase: dapD (I5776_13585).
- L-Arginine <=> Urea + L-Ornithine. L-Arginine + H2O <=> L-Ornithine + Urea (R00551, EC 3.5.3.1). Catalysed by arginase: rocF (I5776_01010).
- L-Arginine <=> Agmatine. L-Arginine <=> Agmatine + CO2 (R00566, EC 4.1.1.19). Catalysed by arginine decarboxylase: I5776_13480.
- Agmatine <=> Putrescine. Agmatine + H2O <=> Putrescine + Urea (R01157, EC 3.5.3.11). Catalysed by agmatinase: speB (I5776_20155).
- Propanoyl-CoA <=> (S)-Methylmalonyl-CoA. ATP + Propanoyl-CoA + HCO3- <=> ADP + Orthophosphate + (S)-Methylmalonyl-CoA (R01859, EC 6.4.1.3). Catalysed by propionyl-CoA carboxylase beta subunit: I5776_08575.
- Prephenate <=> 3-(4-Hydroxyphenyl)pyruvate. Prephenate + NAD+ <=> 3-(4-Hydroxyphenyl)pyruvate + CO2 + NADH + H+ (R01728, EC 1.3.1.12). Catalysed by prephenate dehydrogenase: I5776_09145.
- Isocitrate <=> Oxalosuccinate. Isocitrate + NADP+ <=> Oxalosuccinate + NADPH + H+ (R01899, EC 1.1.1.42). Catalysed by isocitrate dehydrogenase: icd (I5776_06960).
- Oxalosuccinate <=> 2-Oxoglutarate. Oxalosuccinate <=> 2-Oxoglutarate + CO2 (R00268, EC 1.1.1.42). Catalysed by isocitrate dehydrogenase: icd.
- (S)-Malate <=> Oxaloacetate. (S)-Malate + Quinone <=> Oxaloacetate + Hydroquinone (R00361, EC 1.1.5.4). Catalysed by malate dehydrogenase (quinone): mqo (I5776_20930).
- (S)-Malate <=> Fumarate. (S)-Malate <=> Fumarate + H2O (R01082, EC 4.2.1.2). Catalysed by fumarate hydratase, class I: I5776_16945; fumarate hydratase, class II: fumC (I5776_14785).
- D-Glucose 1-phosphate <=> alpha-D-Glucose 6-phosphate (R00959, EC 5.4.2.2). Catalysed by phosphoglucomutase: I5776_03560.
- alpha-D-Glucose 6-phosphate <=> beta-D-Glucose 6-phosphate (R02739, EC 5.3.1.9). Catalysed by glucose-6-phosphate isomerase: I5776_06260.
- beta-D-Glucose 6-phosphate <=> D-Glucono-1,5-lactone 6-phosphate. beta-D-Glucose 6-phosphate + NADP+ <=> D-Glucono-1,5-lactone 6-phosphate + NADPH + H+ (R02736, EC 1.1.1.363, 1.1.1.49). Catalysed by glucose-6-phosphate 1-dehydrogenase: I5776_08600.
- D-Glucono-1,5-lactone 6-phosphate <=> 6-Phospho-D-gluconate. D-Glucono-1,5-lactone 6-phosphate + H2O <=> 6-Phospho-D-gluconate (R02035, EC 3.1.1.31). Catalysed by 6-phosphogluconolactonase: I5776_02495.
- 6-Phospho-D-gluconate <=> D-Ribulose 5-phosphate. 6-Phospho-D-gluconate + NADP+ <=> D-Ribulose 5-phosphate + CO2 + NADPH + H+ (R01528, EC 1.1.1.44). Catalysed by 6-phosphogluconate dehydrogenase: gnd (I5776_04690).
- 6-Phospho-D-gluconate <=> D-Ribulose 5-phosphate. 6-Phospho-D-gluconate + NAD+ <=> D-Ribulose 5-phosphate + CO2 + NADH + H+ (R10221, EC 1.1.1.343). Catalysed by 6-phosphogluconate dehydrogenase: gnd.
- beta-D-Glucose 6-phosphate <=> D-Glucono-1,5-lactone 6-phosphate. beta-D-Glucose 6-phosphate + NAD+ <=> D-Glucono-1,5-lactone 6-phosphate + NADH + H+ (R10907, EC 1.1.1.363). Catalysed by glucose-6-phosphate 1-dehydrogenase: I5776_08600.
- alpha-D-Glucose 6-phosphate <=> beta-D-Fructose 6-phosphate (R02740, EC 5.3.1.9). Catalysed by glucose-6-phosphate isomerase: I5776_06260.
- alpha-D-Glucose 6-phosphate <=> D-Fructose 6-phosphate (R13199, EC 5.3.1.9). Catalysed by glucose-6-phosphate isomerase: I5776_06260.
- D-Glucose 1-phosphate <=> D-Glucose 6-phosphate (R08639, EC 5.4.2.2). Catalysed by phosphoglucomutase: I5776_03560.
- D-Glucose 6-phosphate <=> D-Glucose. ATP + D-Glucose <=> ADP + D-Glucose 6-phosphate (R00299, EC 2.7.1.2). Catalysed by glucokinase: I5776_03845, I5776_08205, I5776_15900.
- D-Gluconic acid <=> 6-Phospho-D-gluconate. ATP + D-Gluconic acid <=> ADP + 6-Phospho-D-gluconate (R01737, EC 2.7.1.12). Catalysed by gluconokinase: gntK (I5776_02075), gntK (I5776_20870).
- D-Glucose 6-phosphate <=> D-Fructose 6-phosphate (R00771, EC 5.3.1.9). Catalysed by glucose-6-phosphate isomerase: I5776_06260.
- 1D-myo-Inositol 3-phosphate <=> myo-Inositol. 1D-myo-Inositol 3-phosphate + H2O <=> myo-Inositol + Orthophosphate (R01187, EC 3.1.3.25). Catalysed by myo-inositol-1(or 4)-monophosphatase: I5776_13455.
- L-Homoserine <=> O-Succinyl-L-homoserine. Succinyl-CoA + L-Homoserine <=> CoA + O-Succinyl-L-homoserine (R01777, EC 2.3.1.46). Catalysed by homoserine O-acetyltransferase/O-succinyltransferase: I5776_03335; homoserine O-succinyltransferase/O-acetyltransferase: metA (I5776_18220).
- Succinate <=> Succinyl-CoA. ATP + Succinate + CoA <=> ADP + Orthophosphate + Succinyl-CoA (R00405, EC 6.2.1.5). Catalysed by succinyl-CoA synthetase alpha subunit: sucD (I5776_12775); succinyl-CoA synthetase beta subunit: sucC (I5776_12780).
- Succinate <=> Fumarate. Quinone + Succinate <=> Hydroquinone + Fumarate (R02164, EC 1.3.5.1). Catalysed by succinate dehydrogenase flavoprotein subunit: sdhA (I5776_07175); succinate dehydrogenase iron-sulfur subunit: sdhB (I5776_07180).
- Succinate <=> Succinyl-CoA. Succinyl-CoA + Acetate <=> Acetyl-CoA + Succinate (R10343, EC 2.8.3.18). Catalysed by succinyl-CoA:acetate CoA-transferase: I5776_20370.
- L-Threonine <=> Glycine. L-Threonine <=> Glycine + Acetaldehyde (R00751, EC 4.1.2.48). Catalysed by threonine aldolase: I5776_18720.
- Penicillin <=> 6-Aminopenicillanate. Penicillin + H2O <=> Carboxylate + 6-Aminopenicillanate (R02170, EC 3.5.1.11). Catalysed by penicillin G amidase: I5776_20805.
- Fe-coproporphyrin III <=> Coproporphyrin III. Fe-coproporphyrin III + 2 H+ <=> Coproporphyrin III + Fe2+ (R11329, EC 4.99.1.9). Catalysed by protoporphyrin/coproporphyrin ferrochelatase: hemH.
- Aminofructose 6-phosphate <=> Iminoerythrose 4-phosphate. Aminofructose 6-phosphate + D-Ribose 5-phosphate <=> Iminoerythrose 4-phosphate + Sedoheptulose 7-phosphate (R06590, EC 2.2.1.1). Catalysed by transketolase: tkt.
- AMP <=> ADP. ATP + AMP <=> 2 ADP (R00127, EC 2.7.4.3). Catalysed by adenylate kinase: I5776_00780.
- IMP <=> 1-(5'-Phosphoribosyl)-5-formamido-4-imidazolecarboxamide. IMP + H2O <=> 1-(5'-Phosphoribosyl)-5-formamido-4-imidazolecarboxamide (R01127, EC 3.5.4.10). Catalysed by phosphoribosylaminoimidazolecarboxamide formyltransferase / IMP cyclohydrolase: purH (I5776_19345).
- IMP <=> Xanthosine 5'-phosphate. IMP + NAD+ + H2O <=> Xanthosine 5'-phosphate + NADH + H+ (R01130, EC 1.1.1.205). Catalysed by IMP dehydrogenase: guaB (I5776_00075).
- Xanthosine 5'-phosphate <=> Xanthine. Xanthosine 5'-phosphate + Diphosphate <=> Xanthine + 5-Phospho-alpha-D-ribose 1-diphosphate (R02142, EC 2.4.2.22, 2.4.2.8). Catalysed by hypoxanthine phosphoribosyltransferase: hpt (I5776_00390); xanthine phosphoribosyltransferase: I5776_09390.
- Xanthosine <=> Xanthine. Xanthosine + H2O <=> Xanthine + D-Ribose (R02143, EC 3.2.2.1). Catalysed by purine nucleosidase: I5776_09540.
- Xanthosine <=> Xanthine. Xanthosine + Orthophosphate <=> Xanthine + alpha-D-Ribose 1-phosphate (R02297, EC 2.4.2.1). Catalysed by purine-nucleoside phosphorylase: I5776_08815; purine-nucleoside phosphorylase: deoD (I5776_09600), deoD (I5776_16835).
- L-Asparagine <=> L-Aspartate. L-Asparagine + H2O <=> L-Aspartate + Ammonia (R00485, EC 3.5.1.1). Catalysed by L-asparaginase: I5776_09010.
- L-Asparagine <=> L-Aspartate. ATP + L-Aspartate + L-Glutamine + H2O <=> AMP + Diphosphate + L-Asparagine + L-Glutamate (R00578, EC 6.3.5.4). Catalysed by asparagine synthase (glutamine-hydrolysing): asnB (I5776_06520), asnB (I5776_20420).
- Ethanol <=> Acetaldehyde. Ethanol + NADP+ <=> Acetaldehyde + NADPH + H+ (R00746, EC 1.1.1.2). Catalysed by alcohol dehydrogenase (NADP+): I5776_10780.
- Ethanol <=> Acetaldehyde. Ethanol + NAD+ <=> Acetaldehyde + NADH + H+ (R00754, EC 1.1.1.1). Catalysed by alcohol dehydrogenase: I5776_15375; S-(hydroxymethyl)glutathione dehydrogenase / alcohol dehydrogenase: I5776_03150; alcohol dehydrogenase, propanol-preferring: I5776_15005.
- 5-Phosphoribosylamine <=> 5-Phospho-alpha-D-ribose 1-diphosphate. 5-Phosphoribosylamine + Diphosphate + L-Glutamate <=> L-Glutamine + 5-Phospho-alpha-D-ribose 1-diphosphate + H2O (R01072, EC 2.4.2.14). Catalysed by amidophosphoribosyltransferase: I5776_19360.
- L-Leucine <=> 4-Methyl-2-oxopentanoate. L-Leucine + H2O + NAD+ <=> 4-Methyl-2-oxopentanoate + Ammonia + NADH + H+ (R01088, EC 1.4.1.9). Catalysed by leucine dehydrogenase: I5776_08495.
- L-Leucine <=> 4-Methyl-2-oxopentanoate. L-Leucine + 2-Oxoglutarate <=> 4-Methyl-2-oxopentanoate + L-Glutamate (R01090, EC 2.6.1.42). Catalysed by branched-chain amino acid aminotransferase: ilvE, I5776_17255.
- Butanoyl-CoA <=> Crotonoyl-CoA. Butanoyl-CoA + FAD <=> FADH2 + Crotonoyl-CoA (R01175, EC 1.3.8.1, 1.3.8.7). Catalysed by butyryl-CoA dehydrogenase: I5776_20110; acyl-CoA dehydrogenase: I5776_02025.
- beta-D-Glucose <=> beta-D-Glucose 6-phosphate. ATP + beta-D-Glucose <=> ADP + beta-D-Glucose 6-phosphate (R01600, EC 2.7.1.2). Catalysed by glucokinase: I5776_03845, I5776_08205, I5776_15900.
- Apo-[acyl-carrier protein] <=> Acyl-carrier protein. CoA + Apo-[acyl-carrier protein] <=> Adenosine 3',5'-bisphosphate + Acyl-carrier protein (R01625, EC 2.7.8.7). Catalysed by holo-[acyl-carrier protein] synthase: I5776_19715.
- alpha-D-Glucose <=> alpha-D-Glucose 6-phosphate. ATP + alpha-D-Glucose <=> ADP + alpha-D-Glucose 6-phosphate (R01786, EC 2.7.1.2). Catalysed by glucokinase: I5776_03845, I5776_08205, I5776_15900.
- N-Acetylornithine <=> N-Acetyl-L-glutamate 5-semialdehyde. N-Acetylornithine + 2-Oxoglutarate <=> N-Acetyl-L-glutamate 5-semialdehyde + L-Glutamate (R02283, EC 2.6.1.11). Catalysed by acetylornithine/N-succinyldiaminopimelate aminotransferase: I5776_11995.
- N6-Acetyl-LL-2,6-diaminoheptanedioate <=> LL-2,6-Diaminoheptanedioate. N6-Acetyl-LL-2,6-diaminoheptanedioate + H2O <=> Acetate + LL-2,6-Diaminoheptanedioate (R02733, EC 3.5.1.47). Catalysed by N-acetyldiaminopimelate deacetylase: I5776_13580.
- (R,R)-Butane-2,3-diol <=> (R)-Acetoin. (R,R)-Butane-2,3-diol + NAD+ <=> (R)-Acetoin + NADH + H+ (R02946, EC 1.1.1.4). Catalysed by (R,R)-butanediol dehydrogenase / meso-butanediol dehydrogenase / diacetyl reductase: I5776_02625, I5776_16735.
- (S)-3-Hydroxybutanoyl-CoA <=> Crotonoyl-CoA. (S)-3-Hydroxybutanoyl-CoA <=> Crotonoyl-CoA + H2O (R03026, EC 4.2.1.150, 4.2.1.17). Catalysed by enoyl-CoA hydratase: I5776_15120; short-chain-enoyl-CoA hydratase: I5776_14480.
- (S)-2-Methylbutanoyl-CoA <=> 2-Methylbut-2-enoyl-CoA. (S)-2-Methylbutanoyl-CoA + Acceptor <=> 2-Methylbut-2-enoyl-CoA + Reduced acceptor (R03172, EC 1.3.8.1, 1.3.8.7). Catalysed by butyryl-CoA dehydrogenase: I5776_20110; acyl-CoA dehydrogenase: I5776_02025.
- Links (S)-2-Methylbutanoyl-CoA and CoA. (S)-2-Methylbutanoyl-CoA + Enzyme N6-(dihydrolipoyl)lysine <=> CoA + [Dihydrolipoyllysine-residue (2-methylpropanoyl)transferase] S-(2-methylbutanoyl)dihydrolipoyllysine (R03174, EC 2.3.1.168). Catalysed by 2-oxoisovalerate dehydrogenase E2 component (dihydrolipoyl transacylase): I5776_08520, I5776_15060.
- 5-Phosphoribosylamine <=> 5'-Phosphoribosylglycinamide. ATP + 5-Phosphoribosylamine + Glycine <=> ADP + Orthophosphate + 5'-Phosphoribosylglycinamide (R04144, EC 6.3.4.13). Catalysed by phosphoribosylamine---glycine ligase: purD (I5776_19340).
- 5'-Phosphoribosylglycinamide <=> 5'-Phosphoribosyl-N-formylglycinamide. 10-Formyltetrahydrofolate + 5'-Phosphoribosylglycinamide <=> Tetrahydrofolate + 5'-Phosphoribosyl-N-formylglycinamide (R04325, EC 2.1.2.2). Catalysed by phosphoribosylglycinamide formyltransferase 1: purN (I5776_19350).
- 5'-Phosphoribosyl-N-formylglycinamide <=> 2-(Formamido)-N1-(5'-phosphoribosyl)acetamidine. ATP + 5'-Phosphoribosyl-N-formylglycinamide + L-Glutamine + H2O <=> ADP + Orthophosphate + 2-(Formamido)-N1-(5'-phosphoribosyl)acetamidine + L-Glutamate (R04463, EC 6.3.5.3). Catalysed by phosphoribosylformylglycinamidine synthase subunit PurS: purS (I5776_19375); phosphoribosylformylglycinamidine synthase subunit PurQ / glutaminase: purQ; phosphoribosylformylglycinamidine synthase subunit PurL: purL (I5776_19365).
- 2-(Formamido)-N1-(5'-phosphoribosyl)acetamidine <=> Aminoimidazole ribotide. ATP + 2-(Formamido)-N1-(5'-phosphoribosyl)acetamidine <=> ADP + Orthophosphate + Aminoimidazole ribotide (R04208, EC 6.3.3.1). Catalysed by phosphoribosylformylglycinamidine cyclo-ligase: I5776_19355.
- Aminoimidazole ribotide <=> 5-Carboxyamino-1-(5-phospho-D-ribosyl)imidazole. ATP + Aminoimidazole ribotide + HCO3- <=> ADP + Orthophosphate + 5-Carboxyamino-1-(5-phospho-D-ribosyl)imidazole (R07404, EC 6.3.4.18). Catalysed by 5-(carboxyamino)imidazole ribonucleotide synthase: purK (I5776_19390).
- 5-Carboxyamino-1-(5-phospho-D-ribosyl)imidazole <=> 1-(5-Phospho-D-ribosyl)-5-amino-4-imidazolecarboxylate (R07405, EC 5.4.99.18). Catalysed by 5-(carboxyamino)imidazole ribonucleotide mutase: purE (I5776_19395).
- 1-(5-Phospho-D-ribosyl)-5-amino-4-imidazolecarboxylate <=> 1-(5'-Phosphoribosyl)-5-amino-4-(N-succinocarboxamide)-imidazole. ATP + 1-(5-Phospho-D-ribosyl)-5-amino-4-imidazolecarboxylate + L-Aspartate <=> ADP + Orthophosphate + 1-(5'-Phosphoribosyl)-5-amino-4-(N-succinocarboxamide)-imidazole (R04591, EC 6.3.2.6). Catalysed by phosphoribosylaminoimidazole-succinocarboxamide synthase: I5776_19380.
- 1-(5'-Phosphoribosyl)-5-amino-4-(N-succinocarboxamide)-imidazole <=> 1-(5'-Phosphoribosyl)-5-amino-4-imidazolecarboxamide. 1-(5'-Phosphoribosyl)-5-amino-4-(N-succinocarboxamide)-imidazole <=> Fumarate + 1-(5'-Phosphoribosyl)-5-amino-4-imidazolecarboxamide (R04559, EC 4.3.2.2). Catalysed by adenylosuccinate lyase: purB (I5776_19385).
- 1-(5'-Phosphoribosyl)-5-amino-4-imidazolecarboxamide <=> 1-(5'-Phosphoribosyl)-5-formamido-4-imidazolecarboxamide. 10-Formyltetrahydrofolate + 1-(5'-Phosphoribosyl)-5-amino-4-imidazolecarboxamide <=> Tetrahydrofolate + 1-(5'-Phosphoribosyl)-5-formamido-4-imidazolecarboxamide (R04560, EC 2.1.2.3). Catalysed by phosphoribosylaminoimidazolecarboxamide formyltransferase / IMP cyclohydrolase: purH.
- (2S,3S)-3-Hydroxy-2-methylbutanoyl-CoA <=> 2-Methylbut-2-enoyl-CoA. (2S,3S)-3-Hydroxy-2-methylbutanoyl-CoA <=> 2-Methylbut-2-enoyl-CoA + H2O (R04204, EC 4.2.1.17). Catalysed by enoyl-CoA hydratase: I5776_15120.
- N6-Acetyl-LL-2,6-diaminoheptanedioate <=> N-Acetyl-L-2-amino-6-oxopimelate. N6-Acetyl-LL-2,6-diaminoheptanedioate + 2-Oxoglutarate <=> N-Acetyl-L-2-amino-6-oxopimelate + L-Glutamate (R04467, EC 2.6.1.-). Catalysed by aminotransferase: I5776_13660.
- 2-Octaprenyl-6-methoxy-1,4-benzoquinone <=> 2-Octaprenyl-3-methyl-6-methoxy-1,4-benzoquinone. 2-Octaprenyl-6-methoxy-1,4-benzoquinone + S-Adenosyl-L-methionine <=> 2-Octaprenyl-3-methyl-6-methoxy-1,4-benzoquinone + S-Adenosyl-L-homocysteine (R04990). Catalysed by demethylmenaquinone methyltransferase / 2-methoxy-6-polyprenyl-1,4-benzoquinol methylase: I5776_09105.
- Ethanol <=> Acetaldehyde. Ethanol + 2 Ferricytochrome c <=> 2 Ferrocytochrome c + Acetaldehyde + 2 H+ (R05198, EC 1.1.2.8). Catalysed by alcohol dehydrogenase (cytochrome c): I5776_05535, I5776_10820.
- meso-2,3-Butanediol <=> (S)-Acetoin. meso-2,3-Butanediol + NAD+ <=> (S)-Acetoin + NADH + H+ (R10504, EC 1.1.1.-). Catalysed by (R,R)-butanediol dehydrogenase / meso-butanediol dehydrogenase / diacetyl reductase: I5776_02625, I5776_16735.
- UDP-glucose <=> D-Glucose 1-phosphate. UTP + D-Glucose 1-phosphate <=> Diphosphate + UDP-glucose (R00289, EC 2.7.7.9). Catalysed by UTP--glucose-1-phosphate uridylyltransferase: galU (I5776_09710).
- Sucrose <=> D-Fructose. Sucrose + H2O <=> D-Fructose + D-Glucose (R00801, EC 3.2.1.20). Catalysed by alpha-glucosidase: I5776_05805.
- (S)-3-Methyl-2-oxopentanoic acid + Enzyme N6-(lipoyl)lysine <=> [Dihydrolipoyllysine-residue (2-methylpropanoyl)transferase] S-(2-methylbutanoyl)dihydrolipoyllysine + CO2 (R04225, EC 1.2.4.4). Catalysed by 2-oxoisovalerate dehydrogenase E1 component subunit alpha: I5776_08510, pdhA (I5776_15070); 2-oxoisovalerate dehydrogenase E1 component subunit beta: I5776_08515, I5776_15065.
- Enzyme N6-(dihydrolipoyl)lysine + NAD+ <=> Enzyme N6-(lipoyl)lysine + NADH + H+ (R07618, EC 1.8.1.4). Catalysed by dihydrolipoyl dehydrogenase: lpdA.
- Sinigrin-6-phosphate + H2O <=> Allyl isothiocyanate + Sulfate + D-Glucose 6-phosphate (R13792, EC 3.2.1.86). Catalysed by 6-phospho-beta-glucosidase: ascB (I5776_02485), I5776_02490, I5776_04325, I5776_18740.

## Other genes on the map
- plsX (I5776_12905): phosphate acyltransferase PlsX [K03621; EC 2.3.1.274]
- I5776_04215: SH3 domain-containing protein [K23989; EC 3.2.1.96]
- I5776_05230: SH3 domain-containing protein [K23989; EC 3.2.1.96]
- I5776_16620: SH3 domain-containing protein [K23989; EC 3.2.1.96]

## Modules complete in this genome
- Lysine biosynthesis, DAP aminotransferase pathway, aspartate => lysine (M00527)
- Valine/isoleucine biosynthesis, pyruvate => valine / 2-oxobutanoate => isoleucine (M00019)
- Cysteine biosynthesis, serine => cysteine (M00021)
- Shikimate pathway, phosphoenolpyruvate + erythrose-4P => chorismate (M00022)
- Tryptophan biosynthesis, chorismate => tryptophan (M00023)
- Riboflavin biosynthesis, plants and bacteria, GTP => riboflavin/FMN/FAD (M00125)
- Glyoxylate cycle (M00012)
- Menaquinone biosynthesis, chorismate (+ polyprenyl-PP) => menaquinol (M00116)
- Pantothenate biosynthesis, valine/L-aspartate => pantothenate (M00119)
- Threonine biosynthesis, aspartate => homoserine => threonine (M00018)
- Leucine biosynthesis, 2-oxoisovalerate => 2-oxoisocaproate (M00432)
